A KEGG organism pathway
Organism: Bacillus sp. SD-4 (Prokaryotes > Bacteria > Bacilli > Bacillus)
Derived from the reference map by orthology, which does not show that the pathway is active here.

Interactions and regulation (reference wiring, genes placed by orthology):
- Orthophosphate is linked to phoR (relation type not given).
- phoR activates phoP by phosphorylation.
- phoP induces expression of LCG60_02825 [ALP]/LCG60_07905 [ALP].
- Potassium cation activates kdpDN.
- Bacitracin/Ramoplanin A2/Vancomycin is linked to LCG60_21885 [liaS] (relation type not given).
- LCG60_21885 [liaS] activates LCG60_21880 [liaR] by phosphorylation.
- LCG60_21880 [liaR] induces expression of LCG60_21900 [liaI], LCG60_21885 [liaS] and LCG60_21880 [liaR].
- LCG60_24985 [desK] activates LCG60_24980 [desR] by phosphorylation.
- LCG60_24980 [desR] induces expression of LCG60_07910 [FAD6].
- Oxygen is linked to resE (relation type not given).
- resE activates resD by phosphorylation.
- resD induces expression of ctaA.
- walK activates walR by phosphorylation.
- LCG60_07055 [salK] activates LCG60_07050 [salR] by phosphorylation.
- LCG60_05225 [yxdK]/LCG60_09760 [yxdK] activates LCG60_09765 [yxdJ] by phosphorylation.
- LCG60_09765 [yxdJ] induces expression of LCG60_05240 [yxdL]/LCG60_09740 [yxdL]/LCG60_16335 [yxdL] and LCG60_05230 [yxdM] group (LCG60_05230 [yxdM], LCG60_05235 [yxdM], LCG60_05245 [yxdM], LCG60_09735 [yxdM], LCG60_12635 [yxdM], LCG60_16330 [yxdM]).
- LCG60_20915 [ciaR] induces expression of LCG60_20915 [ciaR].
- The complex of LCG60_14150 [cheA]/LCG60_16260 [cheA] + LCG60_06075 [mcp] group (LCG60_06075 [mcp], LCG60_10140 [mcp], LCG60_12585 [mcp], LCG60_15670 [mcp], LCG60_18180 [mcp], LCG60_18315 [mcp], LCG60_18320 [mcp], LCG60_18480 [mcp], LCG60_20360 [mcp], LCG60_20895 [mcp], LCG60_20985 [mcp], LCG60_23285 [mcp], LCG60_23335 [mcp]) activates LCG60_14155 [cheY] and LCG60_14020 [cheV] by phosphorylation.
- cheR/LCG60_16265 [cheR] activates LCG60_06075 [mcp] group by methylation.
- vanR/LCG60_18290 [vanRB] induces expression of LCG60_03605 [vanY]/LCG60_05285 [vanY]/LCG60_12335 [vanY].
- LCG60_24285 [nisK] activates LCG60_24280 [nisR] by phosphorylation.
- LCG60_24280 [nisR] induces expression of LCG60_24285 [nisK], LCG60_24280 [nisR], LCG60_24265 [nisF], LCG60_24270 [nisE] and LCG60_24275 [nisG].
- kinB/LCG60_09560 [kinB] activates spo0F by phosphorylation.
- spo0F activates LCG60_03300 [spo0B] by phosphorylation.
- LCG60_03300 [spo0B] activates spo0A by phosphorylation.
- LCG60_14670 [kinD] activates spo0F and spo0A by phosphorylation.
- Magnesium cation/Citrate is linked to LCG60_16660 [citS] (relation type not given).
- LCG60_16660 [citS] activates LCG60_16655 [citT] by phosphorylation.
- (S)-Malate is linked to LCG60_20890 [yufL] (relation type not given).
- LCG60_20890 [yufL] activates LCG60_20885 [malR].
- LCG60_20885 [malR] induces expression of malS/LCG60_04020 [ME2]/LCG60_20875 [ME2] and LCG60_20880 [maeN].
- lytS activates LCG60_22515 [lytT] by phosphorylation.
- LCG60_22515 [lytT] induces expression of lrgA and lrgB.
- LCG60_07875 [agrC] activates LCG60_07870 [agrA] by phosphorylation.
- L-Glutamine is linked to LCG60_07255 [glnK]/LCG60_13595 [glnK] (relation type not given).
- LCG60_07255 [glnK]/LCG60_13595 [glnK] activates LCG60_07260 [glnL]/LCG60_13590 [glnL] by phosphorylation.
- LCG60_07260 [glnL]/LCG60_13590 [glnL] induces expression of glsA and LCG60_07245 [glnT].

Genes:
- phoR (LCG60_03950): (GenBank) sensory box histidine kinase PhoR [K07636; EC 2.7.13.3]
- phoP (LCG60_03955): (GenBank) two-component system response regulator PhoP [K07658]
- LCG60_02825: alkaline phosphatase [K01077; EC 3.1.3.1]
- LCG60_07905: alkaline phosphatase [K01077; EC 3.1.3.1]
- phoX (LCG60_02465): (GenBank) phosphate ABC transporter substrate-binding protein PhoX [K02040]
- LCG60_20205: phosphate ABC transporter substrate-binding protein PstS [K02040]
- LCG60_14005: flagellin [K02406]
- LCG60_14010: flagellin [K02406]
- motA (LCG60_03600): (GenBank) flagellar motor stator protein MotA [K02556]
- LCG60_14165: flagellar motor protein MotP [K02556]
- kdpDN (LCG60_17395): (GenBank) KdpD-like non-kinase potassium sensor [K07646; EC 2.7.13.3]
- kdpA (LCG60_17410): (GenBank) potassium-transporting ATPase subunit KdpA [K01546]
- kdpB (LCG60_17405): (GenBank) potassium-transporting ATPase subunit KdpB [K01547; EC 7.2.2.6]
- kdpC (LCG60_17400): (GenBank) K(+)-transporting ATPase subunit C [K01548]
- resE (LCG60_21695): (GenBank) sensor histidine kinase ResE [K07651; EC 2.7.13.3]
- resD (LCG60_21700): (GenBank) DNA-binding response regulator ResD [K07775]
- ctaA (LCG60_00835): (GenBank) heme A synthase [K02259; EC 1.17.99.9]
- walK (LCG60_22690): (GenBank) cell wall metabolism sensor histidine kinase WalK [K07652; EC 2.7.13.3]
- walR (LCG60_22695): (GenBank) cell wall metabolism DNA-binding response regulator WalR [K07668]
- dnaA (LCG60_22830): (GenBank) chromosomal replication initiator protein DnaA [K02313]
- LCG60_05140: ABC transporter ATP-binding protein [K11631]
- LCG60_05190: ABC transporter ATP-binding protein [K11631]
- LCG60_05135: ABC transporter permease [K11632]
- LCG60_05185: ABC transporter permease [K11632]
- dltA (LCG60_14490): (GenBank) D-alanine--poly(phosphoribitol) ligase subunit DltA [K03367; EC 6.1.1.13]
- dltB (LCG60_14495): (GenBank) D-alanyl-lipoteichoic acid biosynthesis protein DltB [K03739]
- dltC (LCG60_14500): (GenBank) D-alanine--poly(phosphoribitol) ligase subunit DltC [K14188; EC 6.1.1.13]
- dltD (LCG60_08645): (GenBank) D-alanyl-lipoteichoic acid biosynthesis protein DltD [K03740]
- dltD (LCG60_14505): (GenBank) D-alanyl-lipoteichoic acid biosynthesis protein DltD [K03740]
- mprF (LCG60_21755): (GenBank) bifunctional lysylphosphatidylglycerol flippase/synthetase MprF [K14205; EC 2.3.2.3]
- LCG60_05225: sensor histidine kinase [K11633; EC 2.7.13.3]
- LCG60_09760: sensor histidine kinase [K11633; EC 2.7.13.3]
- LCG60_09765: response regulator transcription factor [K11634]
- LCG60_05240: ABC transporter ATP-binding protein [K11635]
- LCG60_09740: ABC transporter ATP-binding protein [K11635]
- LCG60_16335: ABC transporter ATP-binding protein [K11635]
- LCG60_05230: ABC transporter permease [K11636]
- LCG60_05235: ABC transporter permease [K11636]
- LCG60_05245: ABC transporter permease [K11636]
- LCG60_09735: ABC transporter permease [K11636]
- LCG60_12635: ABC transporter permease [K11636]
- LCG60_16330: ABC transporter permease [K11636]
- LCG60_20915: response regulator transcription factor [K14983]
- LCG60_18290: response regulator transcription factor [K18344]
- vanR (LCG60_10095): (GenBank) VanA-type vancomycin resistance DNA-binding response regulator VanR [K18349]
- LCG60_03605: M15 family metallopeptidase [K07260; EC 3.4.17.14]
- LCG60_05285: M15 family metallopeptidase [K07260; EC 3.4.17.14]
- LCG60_12335: M15 family metallopeptidase [K07260; EC 3.4.17.14]
- LCG60_24285: sensor histidine kinase [K20487; EC 2.7.13.3]
- LCG60_24280: response regulator transcription factor [K20488]
- LCG60_24265: lantibiotic protection ABC transporter ATP-binding protein [K20490]
- LCG60_24270: lantibiotic immunity ABC transporter MutE/EpiE family permease subunit [K20491]
- LCG60_24275: lantibiotic immunity ABC transporter MutG family permease subunit [K20492]
- kinB (LCG60_01145): (GenBank) sporulation sensor histidine kinase KinB [K07697; EC 2.7.13.3]
- LCG60_09560: sensor histidine kinase [K07697; EC 2.7.13.3]
- kinB (LCG60_14645): (GenBank) sporulation sensor histidine kinase KinB [K07697; EC 2.7.13.3]
- LCG60_17625: kinase-associated lipoprotein B [K06347]
- LCG60_14670: DUF3149 domain-containing protein [K13532; EC 2.7.13.3]
- spo0F (LCG60_24900): (GenBank) sporulation initiation phosphotransferase Spo0F [K02490]
- LCG60_03300: sporulation initiation phosphotransferase B [K06375; EC 2.7.-.-]
- spo0A (LCG60_01965): (GenBank) sporulation transcription factor Spo0A [K07699]
- LCG60_16660: sensor histidine kinase [K11637; EC 2.7.13.3]
- LCG60_16655: response regulator [K11638]
- LCG60_20890: sensor histidine kinase [K11614; EC 2.7.13.3]
- LCG60_20885: response regulator [K11615]
- LCG60_04020: NAD-dependent malic enzyme [K00027; EC 1.1.1.38]
- malS (LCG60_13600): (GenBank) oxaloacetate-decarboxylating malate dehydrogenase [K00027; EC 1.1.1.38]
- LCG60_20875: NADP-dependent malic enzyme [K00027; EC 1.1.1.38]
- LCG60_20880: 2-hydroxycarboxylate transporter family protein [K11616]
- lytS (LCG60_22520): (GenBank) two-component system sensor histidine kinase LytS [K07704; EC 2.7.13.3]
- LCG60_22515: LytTR family DNA-binding domain-containing protein [K07705]
- lrgA (LCG60_22510): (GenBank) antiholin-like murein hydrolase modulator LrgA [K05338]
- lrgB (LCG60_22505): (GenBank) antiholin-like protein LrgB [K05339]
- LCG60_07875: GHKL domain-containing protein [K07706; EC 2.7.13.3]
- LCG60_07870: response regulator transcription factor [K07707]
- LCG60_09375: OFA family MFS transporter [K08177]
- LCG60_10935: OFA family MFS transporter [K08177]
- LCG60_11960: nitrate reductase subunit alpha [K00370; EC 1.7.5.1, 1.7.99.-]
- narH (LCG60_11955): (GenBank) nitrate reductase subunit beta [K00371; EC 1.7.5.1, 1.7.99.-]
- narI (LCG60_11945): (GenBank) respiratory nitrate reductase subunit gamma [K00374; EC 1.7.5.1, 1.7.99.-]
- narJ (LCG60_11950): (GenBank) nitrate reductase molybdenum cofactor assembly chaperone [K00373]
- LCG60_24985: sensor histidine kinase [K07778; EC 2.7.13.3]
- LCG60_24980: response regulator transcription factor [K07693]
- LCG60_07910: fatty acid desaturase [K10255; EC 1.14.19.23, 1.14.19.45]
- LCG60_21885: sensor histidine kinase [K11617; EC 2.7.13.3]
- LCG60_21880: response regulator transcription factor [K11618]
- LCG60_21900: flagellar basal body rod protein [K11619]
- LCG60_21890: cell wall-active antibiotics response protein [K11622]
- nreA (LCG60_27760): (GenBank) nitrate respiration regulation accessory nitrate sensor NreA [K10851]
- LCG60_07055: ATP-binding protein [K14988]
- LCG60_07050: response regulator transcription factor [K14989]
- glnA (LCG60_18950): (GenBank) type I glutamate--ammonia ligase [K01915; EC 6.3.1.2]
- atoD (LCG60_11220): (GenBank) acetate CoA-transferase subunit alpha [K01034; EC 2.8.3.8, 2.8.3.9]
- LCG60_11215: CoA transferase subunit B [K01035; EC 2.8.3.8, 2.8.3.9]
- LCG60_06545: short-chain fatty acid transporter [K02106]
- LCG60_01230: acetyl-CoA C-acetyltransferase [K00626; EC 2.3.1.9]
- LCG60_19550: acetyl-CoA C-acyltransferase [K00626; EC 2.3.1.9]
- LCG60_19735: dicarboxylate/amino acid:cation symporter [K11103]
- LCG60_18630: RNA polymerase factor sigma-54 [K03092]
- cheR (LCG60_14130): (GenBank) protein-glutamate O-methyltransferase CheR [K00575; EC 2.1.1.80]
- LCG60_16265: protein-glutamate O-methyltransferase CheR [K00575; EC 2.1.1.80]
- LCG60_06075: methyl-accepting chemotaxis protein [K03406]
- LCG60_10140: methyl-accepting chemotaxis protein [K03406]
- LCG60_12585: methyl-accepting chemotaxis protein [K03406]
- LCG60_15670: methyl-accepting chemotaxis protein [K03406]
- LCG60_18180: methyl-accepting chemotaxis protein [K03406]
- LCG60_18315: methyl-accepting chemotaxis protein [K03406]
- LCG60_18320: methyl-accepting chemotaxis protein [K03406]
- LCG60_18480: DUF4077 domain-containing protein [K03406]
- LCG60_20360: methyl-accepting chemotaxis protein [K03406]
- LCG60_20895: methyl-accepting chemotaxis protein [K03406]
- LCG60_20985: methyl-accepting chemotaxis protein [K03406]
- LCG60_23285: methyl-accepting chemotaxis protein [K03406]
- LCG60_23335: methyl-accepting chemotaxis protein [K03406]
- LCG60_14150: chemotaxis protein CheA [K03407; EC 2.7.13.3]
- LCG60_16260: response regulator [K03407; EC 2.7.13.3]
- LCG60_14155: response regulator [K03413]
- LCG60_14020: chemotaxis protein [K03415]
- LCG60_07255: GHKL domain-containing protein [K07717; EC 2.7.13.3]
- LCG60_13595: sensor histidine kinase [K07717; EC 2.7.13.3]
- LCG60_07260: response regulator [K07719]
- LCG60_13590: response regulator [K07719]
- glsA (LCG60_07250): (GenBank) glutaminase GlsA [K01425; EC 3.5.1.2]
- glsA (LCG60_25220): (GenBank) glutaminase A [K01425; EC 3.5.1.2]
- LCG60_07245: alanine:cation symporter family protein [K11626]
- cydA (LCG60_04990): (GenBank) cytochrome ubiquinol oxidase subunit I [K00425; EC 7.1.1.7]
- cydA (LCG60_12930): (GenBank) cytochrome ubiquinol oxidase subunit I [K00425; EC 7.1.1.7]
- cydA (LCG60_26070): (GenBank) cytochrome ubiquinol oxidase subunit I [K00425; EC 7.1.1.7]
- LCG60_01005: cytochrome C oxidase assembly protein [K00426; EC 7.1.1.7]
- cydB (LCG60_04995): (GenBank) cytochrome d ubiquinol oxidase subunit II [K00426; EC 7.1.1.7]
- cydB (LCG60_12925): (GenBank) cytochrome d ubiquinol oxidase subunit II [K00426; EC 7.1.1.7]
- LCG60_26075: cytochrome d ubiquinol oxidase subunit II [K00426; EC 7.1.1.7]
- LCG60_25060: low molecular weight phosphotyrosine protein phosphatase [K25307; EC 3.1.3.48]
- LCG60_24575: nucleotide sugar dehydrogenase [K02472; EC 1.1.1.336]

This pathway is Two-component system - Bacillus sp. SD-4.
KEGG pathway basd02020
Class: Environmental Information Processing > Signal transduction

Two-component signal transduction systems enable bacteria to sense, respond, and adapt to changes in their environment or in their intracellular state. Each two-component system consists of a sensor protein-histidine kinase (HK) and a response regulator (RR). In the prototypical two-component pathway, the sensor HK phosphorylates its own conserved His residue in response to a signal(s) in the environment. Subsequently, the phosphoryl group of HK is transferred onto a specific Asp residue on the RR. The activated RR can then effect changes in cellular physiology, often by regulating gene expression. Two-component pathways thus often enable cells to sense and respond to stimuli by inducing changes in transcription.
